Pathway: Pyruvate metabolism - Peribacillus sp. S4
KEGG pathway pers00620
Organism: Peribacillus sp. S4 (Prokaryotes > Bacteria > Bacilli > Peribacillus)
Genes are placed on KEGG's reference pathway by orthology. The organism may not use every step.
Only part of this genome's gene assignments is listed here.
Class: Metabolism > Carbohydrate metabolism

Reactions:
* Pyruvate + Thiamin diphosphate => 2-(alpha-Hydroxyethyl)thiamine diphosphate. Pyruvate + Thiamin diphosphate <=> 2-(alpha-Hydroxyethyl)thiamine diphosphate + CO2 (R00014, EC 1.2.4.1). Catalysed by pyruvate dehydrogenase E1 component subunit alpha: pdhA (ACJ9PY_05480), pdhA (ACJ9PY_07440).
* 2-(alpha-Hydroxyethyl)thiamine diphosphate + Enzyme N6-(lipoyl)lysine <=> [Dihydrolipoyllysine-residue acetyltransferase] S-acetyldihydrolipoyllysine + Thiamin diphosphate (R03270, EC 1.2.4.1). Catalysed by pyruvate dehydrogenase E1 component subunit alpha: pdhA.
* Enzyme N6-(dihydrolipoyl)lysine <=> Enzyme N6-(lipoyl)lysine. Enzyme N6-(dihydrolipoyl)lysine + NAD+ <=> Enzyme N6-(lipoyl)lysine + NADH + H+ (R07618, EC 1.8.1.4). Catalysed by dihydrolipoyl dehydrogenase: lpdA (ACJ9PY_05495), lpdA (ACJ9PY_07455), lpdA (ACJ9PY_12525), lpdA (ACJ9PY_12575), lpdA (ACJ9PY_17195).
* Acetyl-CoA <=> Acetyl phosphate. Acetyl-CoA + Orthophosphate <=> CoA + Acetyl phosphate (R00230, EC 2.3.1.8). Catalysed by phosphate acetyltransferase: pta (ACJ9PY_26170).
* Oxaloacetate <=> (S)-Malate. (S)-Malate + NAD+ <=> Oxaloacetate + NADH + H+ (R00342, EC 1.1.1.37). Catalysed by malate dehydrogenase: mdh (ACJ9PY_19260).
* Phosphoenolpyruvate => Pyruvate. ATP + Pyruvate <=> ADP + Phosphoenolpyruvate (R00200, EC 2.7.1.40). Catalysed by pyruvate kinase: pyk (ACJ9PY_19300).
* Acetate <=> Acetyl adenylate. ATP + Acetate <=> Diphosphate + Acetyl adenylate (R00316, EC 6.2.1.1). Catalysed by acetyl-CoA synthetase: mbcS (ACJ9PY_19495), acsA (ACJ9PY_19555).
* Acetyl adenylate <=> Acetyl-CoA. Acetyl adenylate + CoA <=> AMP + Acetyl-CoA (R00236, EC 6.2.1.1). Catalysed by acetyl-CoA synthetase: mbcS, acsA.
* Acetyl-CoA => (S)-Malate. (S)-Malate + CoA <=> Acetyl-CoA + H2O + Glyoxylate (R00472, EC 2.3.3.9). Catalysed by malate synthase: ACJ9PY_14715.
* Pyruvate => Oxaloacetate. ATP + Pyruvate + HCO3- <=> ADP + Orthophosphate + Oxaloacetate (R00344, EC 6.4.1.1). Catalysed by pyruvate carboxylase: pyc (ACJ9PY_07600).
* Acetyl-CoA => Malonyl-CoA. ATP + Acetyl-CoA + HCO3- <=> ADP + Orthophosphate + Malonyl-CoA (R00742, EC 6.4.1.2). Catalysed by acetyl-CoA carboxylase carboxyl transferase subunit beta: accD (ACJ9PY_19315).
* Oxaloacetate <=> Phosphoenolpyruvate. ATP + Oxaloacetate <=> ADP + Phosphoenolpyruvate + CO2 (R00341, EC 4.1.1.49). Catalysed by phosphoenolpyruvate carboxykinase (ATP): pckA (ACJ9PY_23745).
* Phosphoenolpyruvate => Pyruvate. Nucleoside triphosphate + Pyruvate <=> NDP + Phosphoenolpyruvate (R02320, EC 2.7.1.40). Catalysed by pyruvate kinase: pyk.
* (S)-Malate <=> Fumarate. (S)-Malate <=> Fumarate + H2O (R01082, EC 4.2.1.2). Catalysed by fumarate hydratase, class II: fumC (ACJ9PY_05615).
* (S)-Lactate <=> Pyruvate. (S)-Lactate + NAD+ <=> Pyruvate + NADH + H+ (R00703, EC 1.1.1.27). Catalysed by L-lactate dehydrogenase: ACJ9PY_08875.
* Ethanol <=> Acetaldehyde. Ethanol + NAD+ <=> Acetaldehyde + NADH + H+ (R00754, EC 1.1.1.1). Catalysed by S-(hydroxymethyl)glutathione dehydrogenase / alcohol dehydrogenase: ACJ9PY_04090; alcohol dehydrogenase, propanol-preferring: adhP (ACJ9PY_02470).
* (R)-S-Lactoylglutathione <=> Methylglyoxal. (R)-S-Lactoylglutathione <=> Glutathione + Methylglyoxal (R02530, EC 4.4.1.5). Catalysed by lactoylglutathione lyase: ACJ9PY_12425.

Modules complete in this genome:
* Phosphate acetyltransferase-acetate kinase pathway, acetyl-CoA => acetate (M00579)
